Methionine Metabolism in an organism or community that the file does not name
Subsystem of SRR9219980.asm1 (Gibbons-Lab/2021_microbiome_course_data), a genome-scale metabolic model of an organism or community that the file does not name. It holds 27 reactions and 28 genes.
The model file names no subsystems; reactions are grouped by the subsystem or pathway that their identifiers have in BiGG, VMH, KEGG or MetaCyc, so a group may be only a fragment of its pathway.

reaction | equation | compartment | EC | gene rule | PMID
Acireductone dioxygenase | 1,2-Dihydroxy-5-(methylthio)pent-1-en-3-one + O2 -> 4-Methylthio-2-oxobutanoate + Formate + H+ | cytosol | 1.13.11.54 | - | -
Methionine transaminase | 4-Methylthio-2-oxobutanoate + L-Glutamate <-> 2-Oxoglutarate + H+ + L-Methionine | cytosol | 2.6.1.5, 2.6.1.57 | k141_194_5 or k141_241_36 | -
Methionine adenosyltransferase | ATP + H2O + L-Methionine -> S-Adenosyl-L-methionine + Phosphate + Diphosphate | cytosol | 2.5.1.6 | k141_177_25 or k141_233_34 | -
Cytosine 5 methyltransferase | S-Adenosyl-L-methionine + Cytosine <-> 5-Methylcytosine + S-Adenosyl-L-homocysteine + H+ | cytosol | 2.1.1.37 | k141_11_5 | -
S-adenosylhomocysteine nucleosidase | S-Adenosyl-L-homocysteine + H2O -> Adenine + S-Ribosyl-L-homocysteine | cytosol | 3.2.2.9 | k141_209_108 | -
S-ribosylhomocysteine cleavage enzyme | S-Ribosyl-L-homocysteine -> 4,5-dihydroxy-2,3-pentanedione + L-Homocysteine | cytosol | 4.4.1.21 | k141_172_5 | -
4,5-dihydroxy-2,3-pentanedione cyclization (spontaneous) | 4,5-dihydroxy-2,3-pentanedione -> H2O + 4-hydroxy-5-methyl-3(2H)-furanone | cytosol | - | none (spontaneous) | -
Adenosylhomocysteinase | S-Adenosyl-L-homocysteine + H2O <-> Adenosine + L-Homocysteine | cytosol | 3.3.1.1 | k141_209_108 | -
Cystathionine beta synthase | L-Homocysteine + L-Serine -> L-Cystathionine + H2O | cytosol | 4.2.1.22 | k141_246_39 | -
Cystathionine g lyase | L-Cystathionine + H2O -> 2-Oxobutanoate + L-Cysteine + Ammonium | cytosol | 4.4.1.1 | k141_246_40 or k141_93_23 | -
Metb1 (rev) | O Acetyl L homoserine + L-Cysteine <-> Acetate + L-Cystathionine + H+ | cytosol | 2.5.1.48 | k141_246_40 or k141_93_23 | -
HCYSS2 | Acetate + H+ + L-Homocysteine + Sulfite + Oxidized thioredoxin -> O Acetyl L homoserine + Reduced thioredoxin + Thiosulfate | cytosol | - | k141_231_6 | -
O acetylhomoserine  thiol  lyase | O Acetyl L homoserine + Methanethiol -> Acetate + H+ + L-Methionine | cytosol | 2.5.1.49 | k141_231_6 or (k141_231_6 and k141_246_69) | -
Methionine g lyase | H2O + L-Methionine -> 2-Oxobutanoate + Methanethiol + Ammonium | cytosol | 4.4.1.11 | k141_103_37 or k141_231_6 or k141_246_40 or k141_93_23 | -
MS_1 | L-Homocysteine + 5 Methyltetrahydropteroyltri L glutamate C25H36N8O12 <-> Tetrahydropteroyltri L glutamate C24H34N8O12 + L-Methionine | cytosol | - | k141_4_85 | -
O acetylhomoserine  thiol  lyase | O Acetyl L homoserine + Hydrogen sulfide -> Acetate + H+ + L-Homocysteine | cytosol | 2.5.1.49 | k141_103_37 or k141_231_6 or k141_246_40 | -
Homocysteine S-methyltransferase | S-Adenosyl-L-methionine + L-Homocysteine -> S-Adenosyl-L-homocysteine + H+ + L-Methionine | cytosol | 2.1.1.10 | k141_172_136 or k141_40_69 | -
Methionine synthase | 5-Methyltetrahydrofolate + L-Homocysteine -> H+ + L-Methionine + 5,6,7,8-Tetrahydrofolate | cytosol | 2.1.1.13 | k141_172_136 or k141_60_6 or k141_67_26 | -
O succinylhomoserine lyase  H2S | Hydrogen sulfide + O-Succinyl-L-homoserine <-> L-Homocysteine + Succinate + H+ | cytosol | 2.5.1.-, 2.5.1.48 | k141_103_37 or k141_93_23 | -
O-succinylhomoserine lyase (H2S) | Hydrogen sulfide + O-Succinyl-L-homoserine <-> H+ + L-Homocysteine + Succinate | cytosol | 2.5.1.-, 2.5.1.48 | k141_231_6 or k141_246_40 | -
L-methionine-S-oxide reductase | L-Methionine Sulfoxide + Reduced thioredoxin -> H2O + L-Methionine + Oxidized thioredoxin | cytosol | 1.8.4.13, 1.8.4.14 | k141_172_78 or k141_174_5 or k141_33_85 or k141_71_5 or (k141_172_78 and k141_188_54) or (k141_172_78 and k141_188_55) or (k141_172_78 and k141_71_5) or (k141_188_55 and k141_33_85) | -
L-methionine-R-sulfoxide reductase | L-methionine-R-sulfoxide + Reduced thioredoxin -> H2O + L-Methionine + Oxidized thioredoxin | cytosol | 1.8.4.14 | k141_172_78 or k141_174_5 or k141_33_85 or k141_71_5 or (k141_172_78 and k141_188_55) or (k141_174_5 and k141_188_54) or (k141_174_5 and k141_188_55) or (k141_174_5 and k141_71_5) or (k141_188_55 and k141_33_85) or (k141_33_85 and k141_71_5) | -
Cystathionine b-lyase | L-Cystathionine + H2O -> L-Homocysteine + Ammonium + Pyruvate | cytosol | 4.4.1.8 | k141_241_25 or k141_246_40 or k141_93_22 or k141_93_23 | -
O-succinylhomoserine lyase (L-cysteine) | L-Cysteine + O-Succinyl-L-homoserine -> L-Cystathionine + H+ + Succinate | cytosol | 2.5.1.48 | k141_231_6 or k141_246_40 or k141_93_23 | -
Homoserine O trans acetylase | Acetyl-CoA + L-Homoserine -> O Acetyl L homoserine + CoA | cytosol | 2.3.1.31 | k141_158_25 or k141_172_51 or k141_231_6 | -
Homoserine O-succinyltransferase | L-Homoserine + Succinyl-CoA -> CoA + O-Succinyl-L-homoserine | cytosol | 2.3.1.46 | k141_172_51 | -
O succinylhomoserine lyase  elimination   reversible | H2O + O-Succinyl-L-homoserine -> 2-Oxobutanoate + H+ + Ammonium + Succinate | cytosol | 2.5.1.48, 4.2.99.9 | k141_246_40 or k141_93_23 | -